The Consensus Genome-Scale Metabolic Model of Yeast (hongzhonglu/digital_cell_course): Glycerophospholipid metabolism (part 1 of 4)
Organism: Saccharomyces cerevisiae S288C
357 reactions and 24 genes.

1. ethanolamine kinase (r_0368), EC 2.7.1.32, 2.7.1.82
   ATP + ethanolamine => ADP + H+ + O-phosphoethanolamine  (cytoplasm)
   Genes: EKI1 [YDR147W] or CKI1 [YLR133W]
   Evidence: PMID 9506987

2. glycerol-3-phosphate dehydrogenase (NAD) (r_0491), EC 1.1.1.8
   dihydroxyacetone phosphate + H+ + NADH => glycerol 3-phosphate + NAD  (cytoplasm)
   Genes: GPD1 [YDL022W] or GPD2 [YOL059W]
   Evidence: PMID 8196651

3. glycerophosphodiester phosphodiesterase (glycerophosphocholine) (r_0497), EC 3.1.4.46
   H2O + sn-glycero-3-phosphocholine => choline + glycerol 3-phosphate + H+  (cytoplasm)
   Genes: GDE1 [YPL110C]
   Evidence: PMID 16141200

4. acyl dhap reductase (16:0), ER membrane (r_2324), EC 1.1.1.101
   H+ + NADPH + acylglycerone phosphate (16:0) => NADP(+) + 1-acyl-sn-glycerol 3-phosphate (16:0)  (endoplasmic reticulum membrane)
   Genes: AYR1 [YIL124W]
   Evidence: PMID 22345606

5. acyl dhap reductase (16:1), ER membrane (r_2325), EC 1.1.1.101
   H+ + NADPH + acylglycerone phosphate (16:1) => NADP(+) + 1-acyl-sn-glycerol 3-phosphate (16:1)  (endoplasmic reticulum membrane)
   Genes: AYR1 [YIL124W]
   Evidence: PMID 22345606

6. acyl dhap reductase (18:0), ER membrane (r_2326), EC 1.1.1.101
   H+ + NADPH + acylglycerone phosphate (18:0) => NADP(+) + 1-acyl-sn-glycerol 3-phosphate (18:0)  (endoplasmic reticulum membrane)
   Genes: AYR1 [YIL124W]
   Evidence: PMID 22345606

7. acyl dhap reductase (18:1), ER membrane (r_2327), EC 1.1.1.101
   H+ + NADPH + acylglycerone phosphate (18:1) => NADP(+) + 1-acyl-sn-glycerol 3-phosphate (18:1)  (endoplasmic reticulum membrane)
   Genes: AYR1 [YIL124W]
   Evidence: PMID 22345606

8. acyl dhap reductase (16:0), lipid particle (r_2328), EC 1.1.1.101
   H+ + acylglycerone phosphate (16:0) + NADPH => 1-acyl-sn-glycerol 3-phosphate (16:0) + NADP(+)  (lipid particle)
   Genes: AYR1 [YIL124W]
   Evidence: PMID 22345606

9. acyl dhap reductase (16:1), lipid particle (r_2329), EC 1.1.1.101
   H+ + acylglycerone phosphate (16:1) + NADPH => 1-acyl-sn-glycerol 3-phosphate (16:1) + NADP(+)  (lipid particle)
   Genes: AYR1 [YIL124W]
   Evidence: PMID 22345606

10. acyl dhap reductase (18:0), lipid particle (r_2330), EC 1.1.1.101
   H+ + acylglycerone phosphate (18:0) + NADPH => 1-acyl-sn-glycerol 3-phosphate (18:0) + NADP(+)  (lipid particle)
   Genes: AYR1 [YIL124W]
   Evidence: PMID 22345606

11. acyl dhap reductase (18:1), lipid particle (r_2331), EC 1.1.1.101
   H+ + acylglycerone phosphate (18:1) + NADPH => 1-acyl-sn-glycerol 3-phosphate (18:1) + NADP(+)  (lipid particle)
   Genes: AYR1 [YIL124W]
   Evidence: PMID 22345606

12. CDP-diacylglycerol synthase (1-16:0, 2-16:1), ER membrane (r_2432), EC 2.7.7.41
   H+ + phosphatidate (1-16:0, 2-16:1) + CTP <=> diphosphate + CDP-diacylglycerol (1-16:0, 2-16:1)  (endoplasmic reticulum membrane)
   Genes: CDS1 [YBR029C]
   Evidence: PMID 22345606

13. PS synthase (1-16:0, 2-16:1), ER membrane (r_2446), EC 2.7.8.8
   CDP-diacylglycerol (1-16:0, 2-16:1) + L-serine => 2 H+ + CMP + phosphatidyl-L-serine (1-16:0, 2-16:1)  (endoplasmic reticulum membrane)
   Genes: CHO1 [YER026C]
   Evidence: PMID 22345606
   Note: model.S(1281,1138) curated (PR #222)

14. CDP-diacylglycerol synthase (1-16:1, 2-16:1), ER membrane (r_2433), EC 2.7.7.41
   H+ + phosphatidate (1-16:1, 2-16:1) + CTP <=> diphosphate + CDP-diacylglycerol (1-16:1, 2-16:1)  (endoplasmic reticulum membrane)
   Genes: CDS1 [YBR029C]
   Evidence: PMID 22345606

15. PS synthase (1-16:1, 2-16:1), ER membrane (r_2447), EC 2.7.8.8
   CDP-diacylglycerol (1-16:1, 2-16:1) + L-serine => 2 H+ + CMP + phosphatidyl-L-serine (1-16:1, 2-16:1)  (endoplasmic reticulum membrane)
   Genes: CHO1 [YER026C]
   Evidence: PMID 22345606
   Note: model.S(1281,1139) curated (PR #222)

16. CDP-diacylglycerol synthase (1-18:0, 2-16:1), ER membrane (r_2434), EC 2.7.7.41
   H+ + phosphatidate (1-18:0, 2-16:1) + CTP <=> diphosphate + CDP-diacylglycerol (1-18:0, 2-16:1)  (endoplasmic reticulum membrane)
   Genes: CDS1 [YBR029C]
   Evidence: PMID 22345606

17. PS synthase (1-18:0, 2-16:1), ER membrane (r_2448), EC 2.7.8.8
   CDP-diacylglycerol (1-18:0, 2-16:1) + L-serine => 2 H+ + CMP + phosphatidyl-L-serine (1-18:0, 2-16:1)  (endoplasmic reticulum membrane)
   Genes: CHO1 [YER026C]
   Evidence: PMID 22345606
   Note: model.S(1281,1140) curated (PR #222)

18. CDP-diacylglycerol synthase (1-16:0, 2-18:1), ER membrane (r_2436), EC 2.7.7.41
   H+ + phosphatidate (1-16:0, 2-18:1) + CTP <=> diphosphate + CDP-diacylglycerol (1-16:0, 2-18:1)  (endoplasmic reticulum membrane)
   Genes: CDS1 [YBR029C]
   Evidence: PMID 22345606

19. PS synthase (1-16:0, 2-18:1), ER membrane (r_2450), EC 2.7.8.8
   CDP-diacylglycerol (1-16:0, 2-18:1) + L-serine => 2 H+ + CMP + phosphatidyl-L-serine (1-16:0, 2-18:1)  (endoplasmic reticulum membrane)
   Genes: CHO1 [YER026C]
   Evidence: PMID 22345606
   Note: model.S(1281,1142) curated (PR #222)

20. CDP-diacylglycerol synthase (1-16:1, 2-18:1), ER membrane (r_2437), EC 2.7.7.41
   H+ + phosphatidate (1-16:1, 2-18:1) + CTP <=> diphosphate + CDP-diacylglycerol (1-16:1, 2-18:1)  (endoplasmic reticulum membrane)
   Genes: CDS1 [YBR029C]
   Evidence: PMID 22345606

21. PS synthase (1-16:1, 2-18:1), ER membrane (r_2451), EC 2.7.8.8
   CDP-diacylglycerol (1-16:1, 2-18:1) + L-serine => 2 H+ + CMP + phosphatidyl-L-serine (1-16:1, 2-18:1)  (endoplasmic reticulum membrane)
   Genes: CHO1 [YER026C]
   Evidence: PMID 22345606
   Note: model.S(1281,1143) curated (PR #222)

22. CDP-diacylglycerol synthase (1-18:0, 2-18:1), ER membrane (r_2438), EC 2.7.7.41
   H+ + phosphatidate (1-18:0, 2-18:1) + CTP <=> diphosphate + CDP-diacylglycerol (1-18:0, 2-18:1)  (endoplasmic reticulum membrane)
   Genes: CDS1 [YBR029C]
   Evidence: PMID 22345606

23. PS synthase (1-18:0, 2-18:1), ER membrane (r_2452), EC 2.7.8.8
   CDP-diacylglycerol (1-18:0, 2-18:1) + L-serine => 2 H+ + CMP + phosphatidyl-L-serine (1-18:0, 2-18:1)  (endoplasmic reticulum membrane)
   Genes: CHO1 [YER026C]
   Evidence: PMID 22345606
   Note: model.S(1281,1144) curated (PR #222)

24. CDP-diacylglycerol synthase (1-18:1, 2-18:1), ER membrane (r_2439), EC 2.7.7.41
   H+ + phosphatidate (1-18:1, 2-18:1) + CTP <=> diphosphate + CDP-diacylglycerol (1-18:1, 2-18:1)  (endoplasmic reticulum membrane)
   Genes: CDS1 [YBR029C]
   Evidence: PMID 22345606

25. PS synthase (1-18:1, 2-18:1), ER membrane (r_2453), EC 2.7.8.8
   CDP-diacylglycerol (1-18:1, 2-18:1) + L-serine => 2 H+ + CMP + phosphatidyl-L-serine (1-18:1, 2-18:1)  (endoplasmic reticulum membrane)
   Genes: CHO1 [YER026C]
   Evidence: PMID 22345606
   Note: model.S(1281,1145) curated (PR #222)

26. PS synthase (1-18:1, 2-16:1), ER membrane (r_2449), EC 2.7.8.8
   CDP-diacylglycerol (1-18:1, 2-16:1) + L-serine => 2 H+ + CMP + phosphatidyl-L-serine (1-18:1, 2-16:1)  (endoplasmic reticulum membrane)
   Genes: CHO1 [YER026C]
   Evidence: PMID 22345606
   Note: model.S(1281,1141) curated (PR #222)

27. lysoPI acyltransferase (1-18:0, 2-16:1), ER membrane (r_2462), EC 2.3.-.-
   stearoyl-CoA + sn-2-acyl-1-lysophosphatidylinositol (16:1) <=> CoA + 1-phosphatidyl-1D-myo-inositol (1-18:0, 2-16:1)  (endoplasmic reticulum membrane)
   Genes: CST26 [YBR042C]
   Evidence: PMID 22345606

28. lysoPI acyltransferase (1-18:0, 2-18:1), ER membrane (r_2463), EC 2.3.-.-
   stearoyl-CoA + sn-2-acyl-1-lysophosphatidylinositol (18:1) <=> CoA + 1-phosphatidyl-1D-myo-inositol (1-18:0, 2-18:1)  (endoplasmic reticulum membrane)
   Genes: CST26 [YBR042C]
   Evidence: PMID 22345606

29. PS decarboxylase (1-18:1, 2-18:1), Golgi membrane (r_2479), EC 4.1.1.65
   phosphatidyl-L-serine (1-18:1, 2-18:1) => CO2 + phosphatidylethanolamine (1-18:1, 2-18:1)  (Golgi membrane)
   Genes: PSD2 [YGR170W]
   Evidence: PMID 22345606
   Note: model.S(1640,1171) curated (PR #222)

30. PS decarboxylase (1-16:0, 2-16:1), vacuolar membrane (r_2480), EC 4.1.1.65
   phosphatidyl-L-serine (1-16:0, 2-16:1) => CO2 + phosphatidylethanolamine (1-16:0, 2-16:1)  (vacuolar membrane)
   Genes: PSD2 [YGR170W]
   Evidence: PMID 22345606
   Note: model.S(1658,1172) curated (PR #222)

31. PS decarboxylase (1-16:1, 2-16:1), vacuolar membrane (r_2481), EC 4.1.1.65
   phosphatidyl-L-serine (1-16:1, 2-16:1) => CO2 + phosphatidylethanolamine (1-16:1, 2-16:1)  (vacuolar membrane)
   Genes: PSD2 [YGR170W]
   Evidence: PMID 22345606
   Note: model.S(1658,1173) curated (PR #222)

32. PS decarboxylase (1-18:0, 2-16:1), vacuolar membrane (r_2482), EC 4.1.1.65
   phosphatidyl-L-serine (1-18:0, 2-16:1) => CO2 + phosphatidylethanolamine (1-18:0, 2-16:1)  (vacuolar membrane)
   Genes: PSD2 [YGR170W]
   Evidence: PMID 22345606
   Note: model.S(1658,1174) curated (PR #222)

33. PS decarboxylase (1-16:0, 2-18:1), vacuolar membrane (r_2484), EC 4.1.1.65
   phosphatidyl-L-serine (1-16:0, 2-18:1) => CO2 + phosphatidylethanolamine (1-16:0, 2-18:1)  (vacuolar membrane)
   Genes: PSD2 [YGR170W]
   Evidence: PMID 22345606
   Note: model.S(1658,1176) curated (PR #222)

34. PS decarboxylase (1-16:1, 2-18:1), vacuolar membrane (r_2485), EC 4.1.1.65
   phosphatidyl-L-serine (1-16:1, 2-18:1) => CO2 + phosphatidylethanolamine (1-16:1, 2-18:1)  (vacuolar membrane)
   Genes: PSD2 [YGR170W]
   Evidence: PMID 22345606
   Note: model.S(1658,1177) curated (PR #222)

35. PS decarboxylase (1-18:0, 2-18:1), vacuolar membrane (r_2486), EC 4.1.1.65
   phosphatidyl-L-serine (1-18:0, 2-18:1) => CO2 + phosphatidylethanolamine (1-18:0, 2-18:1)  (vacuolar membrane)
   Genes: PSD2 [YGR170W]
   Evidence: PMID 22345606
   Note: model.S(1658,1178) curated (PR #222)

36. PS decarboxylase (1-18:1, 2-18:1), vacuolar membrane (r_2487), EC 4.1.1.65
   phosphatidyl-L-serine (1-18:1, 2-18:1) => CO2 + phosphatidylethanolamine (1-18:1, 2-18:1)  (vacuolar membrane)
   Genes: PSD2 [YGR170W]
   Evidence: PMID 22345606
   Note: model.S(1658,1179) curated (PR #222)

37. ethanolaminephosphotransferase (1-16:0, 2-16:1), ER membrane (r_2520), EC 2.7.8.1, 2.7.8.2
   diglyceride (1-16:0, 2-16:1) + CDP-ethanolamine => H+ + CMP + phosphatidylethanolamine (1-16:0, 2-16:1)  (endoplasmic reticulum membrane)
   Genes: EPT1 [YHR123W]
   Evidence: PMID 22345606

38. PE methyltransferase (1-16:0, 2-16:1), ER membrane (r_2488), EC 2.1.1.17, 2.1.1.71
   phosphatidylethanolamine (1-16:0, 2-16:1) + S-adenosyl-L-methionine => H+ + S-adenosyl-L-homocysteine + phosphatidyl-N-methylethanolamine (1-16:0, 2-16:1)  (endoplasmic reticulum membrane)
   Genes: CHO2 [YGR157W] or OPI3 [YJR073C]
   Evidence: PMID 22345606

39. phosphatidyl-N-methylethanolamine methyltransferase (1-16:0, 2-16:1), ER membrane (r_2496), EC 2.1.1.17, 2.1.1.71
   S-adenosyl-L-methionine + phosphatidyl-N-methylethanolamine (1-16:0, 2-16:1) => H+ + S-adenosyl-L-homocysteine + phosphatidyl-N,N-dimethylethanolamine (1-16:0, 2-16:1)  (endoplasmic reticulum membrane)
   Genes: OPI3 [YJR073C]
   Evidence: PMID 22345606

40. phosphatidyl-N,N-dimethylethanolamine methyltransferase (1-16:0, 2-16:1), ER membrane (r_2504), EC 2.1.1.17, 2.1.1.71
   S-adenosyl-L-methionine + phosphatidyl-N,N-dimethylethanolamine (1-16:0, 2-16:1) => H+ + S-adenosyl-L-homocysteine + phosphatidylcholine (1-16:0, 2-16:1)  (endoplasmic reticulum membrane)
   Genes: OPI3 [YJR073C]
   Evidence: PMID 22345606

41. PC phospholipase B (1-16:0, 2-16:1), ER membrane (r_3022), EC 3.1.1.5
   H2O + phosphatidylcholine (1-16:0, 2-16:1) => H+ + palmitoleate + 1-acylglycerophosphocholine (16:0)  (endoplasmic reticulum membrane)
   Genes: NTE1 [YML059C]
   Evidence: PMID 22345606

42. LPC phospholipase B (16:0), ER membrane (r_3030), EC 3.1.1.5
   H2O + 1-acylglycerophosphocholine (16:0) => H+ + palmitate + sn-glycero-3-phosphocholine  (endoplasmic reticulum membrane)
   Genes: NTE1 [YML059C]
   Evidence: PMID 22345606

43. ethanolaminephosphotransferase (1-16:1, 2-16:1), ER membrane (r_2521), EC 2.7.8.1, 2.7.8.2
   diglyceride (1-16:1, 2-16:1) + CDP-ethanolamine => H+ + CMP + phosphatidylethanolamine (1-16:1, 2-16:1)  (endoplasmic reticulum membrane)
   Genes: EPT1 [YHR123W]
   Evidence: PMID 22345606

44. PE methyltransferase (1-16:1, 2-16:1), ER membrane (r_2489), EC 2.1.1.17, 2.1.1.71
   S-adenosyl-L-methionine + phosphatidylethanolamine (1-16:1, 2-16:1) => H+ + S-adenosyl-L-homocysteine + phosphatidyl-N-methylethanolamine (1-16:1, 2-16:1)  (endoplasmic reticulum membrane)
   Genes: CHO2 [YGR157W] or OPI3 [YJR073C]
   Evidence: PMID 22345606

45. phosphatidyl-N-methylethanolamine methyltransferase (1-16:1, 2-16:1), ER membrane (r_2497), EC 2.1.1.17, 2.1.1.71
   S-adenosyl-L-methionine + phosphatidyl-N-methylethanolamine (1-16:1, 2-16:1) => H+ + S-adenosyl-L-homocysteine + phosphatidyl-N,N-dimethylethanolamine (1-16:1, 2-16:1)  (endoplasmic reticulum membrane)
   Genes: OPI3 [YJR073C]
   Evidence: PMID 22345606

46. phosphatidyl-N,N-dimethylethanolamine methyltransferase (1-16:1, 2-16:1), ER membrane (r_2505), EC 2.1.1.17, 2.1.1.71
   S-adenosyl-L-methionine + phosphatidyl-N,N-dimethylethanolamine (1-16:1, 2-16:1) => H+ + S-adenosyl-L-homocysteine + phosphatidylcholine (1-16:1, 2-16:1)  (endoplasmic reticulum membrane)
   Genes: OPI3 [YJR073C]
   Evidence: PMID 22345606

47. PC phospholipase B (1-16:1, 2-16:1), ER membrane (r_3023), EC 3.1.1.5
   H2O + phosphatidylcholine (1-16:1, 2-16:1) => H+ + palmitoleate + 1-acylglycerophosphocholine (16:1)  (endoplasmic reticulum membrane)
   Genes: NTE1 [YML059C]
   Evidence: PMID 22345606

48. LPC phospholipase B (16:1), ER membrane (r_3031), EC 3.1.1.5
   H2O + 1-acylglycerophosphocholine (16:1) => H+ + palmitoleate + sn-glycero-3-phosphocholine  (endoplasmic reticulum membrane)
   Genes: NTE1 [YML059C]
   Evidence: PMID 22345606

49. ethanolaminephosphotransferase (1-18:0, 2-16:1), ER membrane (r_2522), EC 2.7.8.1, 2.7.8.2
   diglyceride (1-18:0, 2-16:1) + CDP-ethanolamine => H+ + CMP + phosphatidylethanolamine (1-18:0, 2-16:1)  (endoplasmic reticulum membrane)
   Genes: EPT1 [YHR123W]
   Evidence: PMID 22345606

50. PE methyltransferase (1-18:0, 2-16:1), ER membrane (r_2490), EC 2.1.1.17, 2.1.1.71
   S-adenosyl-L-methionine + phosphatidylethanolamine (1-18:0, 2-16:1) => H+ + S-adenosyl-L-homocysteine + phosphatidyl-N-methylethanolamine (1-18:0, 2-16:1)  (endoplasmic reticulum membrane)
   Genes: CHO2 [YGR157W] or OPI3 [YJR073C]
   Evidence: PMID 22345606

51. phosphatidyl-N-methylethanolamine methyltransferase (1-18:0, 2-16:1), ER membrane (r_2498), EC 2.1.1.17, 2.1.1.71
   S-adenosyl-L-methionine + phosphatidyl-N-methylethanolamine (1-18:0, 2-16:1) => H+ + S-adenosyl-L-homocysteine + phosphatidyl-N,N-dimethylethanolamine (1-18:0, 2-16:1)  (endoplasmic reticulum membrane)
   Genes: OPI3 [YJR073C]
   Evidence: PMID 22345606

52. phosphatidyl-N,N-dimethylethanolamine methyltransferase (1-18:0, 2-16:1), ER membrane (r_2506), EC 2.1.1.17, 2.1.1.71
   S-adenosyl-L-methionine + phosphatidyl-N,N-dimethylethanolamine (1-18:0, 2-16:1) => H+ + S-adenosyl-L-homocysteine + phosphatidylcholine (1-18:0, 2-16:1)  (endoplasmic reticulum membrane)
   Genes: OPI3 [YJR073C]
   Evidence: PMID 22345606

53. PC phospholipase B (1-18:0, 2-16:1), ER membrane (r_3024), EC 3.1.1.5
   H2O + phosphatidylcholine (1-18:0, 2-16:1) => H+ + palmitoleate + 1-acylglycerophosphocholine (18:0)  (endoplasmic reticulum membrane)
   Genes: NTE1 [YML059C]
   Evidence: PMID 22345606

54. LPC phospholipase B (18:0), ER membrane (r_3032), EC 3.1.1.5
   H2O + 1-acylglycerophosphocholine (18:0) => H+ + stearate + sn-glycero-3-phosphocholine  (endoplasmic reticulum membrane)
   Genes: NTE1 [YML059C]
   Evidence: PMID 22345606

55. ethanolaminephosphotransferase (1-18:1, 2-16:1), ER membrane (r_2523), EC 2.7.8.1, 2.7.8.2
   diglyceride (1-18:1, 2-16:1) + CDP-ethanolamine => H+ + CMP + phosphatidylethanolamine (1-18:1, 2-16:1)  (endoplasmic reticulum membrane)
   Genes: EPT1 [YHR123W]
   Evidence: PMID 22345606

56. PE methyltransferase (1-18:1, 2-16:1), ER membrane (r_2491), EC 2.1.1.17, 2.1.1.71
   S-adenosyl-L-methionine + phosphatidylethanolamine (1-18:1, 2-16:1) => H+ + S-adenosyl-L-homocysteine + phosphatidyl-N-methylethanolamine (1-18:1, 2-16:1)  (endoplasmic reticulum membrane)
   Genes: CHO2 [YGR157W] or OPI3 [YJR073C]
   Evidence: PMID 22345606

57. phosphatidyl-N-methylethanolamine methyltransferase (1-18:1, 2-16:1), ER membrane (r_2499), EC 2.1.1.17, 2.1.1.71
   S-adenosyl-L-methionine + phosphatidyl-N-methylethanolamine (1-18:1, 2-16:1) => H+ + S-adenosyl-L-homocysteine + phosphatidyl-N,N-dimethylethanolamine (1-18:1, 2-16:1)  (endoplasmic reticulum membrane)
   Genes: OPI3 [YJR073C]
   Evidence: PMID 22345606

58. phosphatidyl-N,N-dimethylethanolamine methyltransferase (1-18:1, 2-16:1), ER membrane (r_2507), EC 2.1.1.17, 2.1.1.71
   S-adenosyl-L-methionine + phosphatidyl-N,N-dimethylethanolamine (1-18:1, 2-16:1) => H+ + S-adenosyl-L-homocysteine + phosphatidylcholine (1-18:1, 2-16:1)  (endoplasmic reticulum membrane)
   Genes: OPI3 [YJR073C]
   Evidence: PMID 22345606

59. PC phospholipase B (1-18:1, 2-16:1), ER membrane (r_3025), EC 3.1.1.5
   H2O + phosphatidylcholine (1-18:1, 2-16:1) => H+ + palmitoleate + 1-acylglycerophosphocholine (18:1)  (endoplasmic reticulum membrane)
   Genes: NTE1 [YML059C]
   Evidence: PMID 22345606

60. LPC phospholipase B (18:1), ER membrane (r_3033), EC 3.1.1.5
   H2O + 1-acylglycerophosphocholine (18:1) => H+ + oleate + sn-glycero-3-phosphocholine  (endoplasmic reticulum membrane)
   Genes: NTE1 [YML059C]
   Evidence: PMID 22345606

61. ethanolaminephosphotransferase (1-16:0, 2-18:1), ER membrane (r_2524), EC 2.7.8.1, 2.7.8.2
   diglyceride (1-16:0, 2-18:1) + CDP-ethanolamine => H+ + CMP + phosphatidylethanolamine (1-16:0, 2-18:1)  (endoplasmic reticulum membrane)
   Genes: EPT1 [YHR123W]
   Evidence: PMID 22345606

62. PE methyltransferase (1-16:0, 2-18:1), ER membrane (r_2492), EC 2.1.1.17, 2.1.1.71
   S-adenosyl-L-methionine + phosphatidylethanolamine (1-16:0, 2-18:1) => H+ + S-adenosyl-L-homocysteine + phosphatidyl-N-methylethanolamine (1-16:0, 2-18:1)  (endoplasmic reticulum membrane)
   Genes: CHO2 [YGR157W] or OPI3 [YJR073C]
   Evidence: PMID 22345606

63. phosphatidyl-N-methylethanolamine methyltransferase (1-16:0, 2-18:1), ER membrane (r_2500), EC 2.1.1.17, 2.1.1.71
   S-adenosyl-L-methionine + phosphatidyl-N-methylethanolamine (1-16:0, 2-18:1) => H+ + S-adenosyl-L-homocysteine + phosphatidyl-N,N-dimethylethanolamine (1-16:0, 2-18:1)  (endoplasmic reticulum membrane)
   Genes: OPI3 [YJR073C]
   Evidence: PMID 22345606

64. phosphatidyl-N,N-dimethylethanolamine methyltransferase (1-16:0, 2-18:1), ER membrane (r_2508), EC 2.1.1.17, 2.1.1.71
   S-adenosyl-L-methionine + phosphatidyl-N,N-dimethylethanolamine (1-16:0, 2-18:1) => H+ + S-adenosyl-L-homocysteine + phosphatidylcholine (1-16:0, 2-18:1)  (endoplasmic reticulum membrane)
   Genes: OPI3 [YJR073C]
   Evidence: PMID 22345606

65. PC phospholipase B (1-16:0, 2-18:1), ER membrane (r_3026), EC 3.1.1.5
   H2O + phosphatidylcholine (1-16:0, 2-18:1) => H+ + oleate + 1-acylglycerophosphocholine (16:0)  (endoplasmic reticulum membrane)
   Genes: NTE1 [YML059C]
   Evidence: PMID 22345606

66. ethanolaminephosphotransferase (1-16:1, 2-18:1), ER membrane (r_2525), EC 2.7.8.1, 2.7.8.2
   diglyceride (1-16:1, 2-18:1) + CDP-ethanolamine => H+ + CMP + phosphatidylethanolamine (1-16:1, 2-18:1)  (endoplasmic reticulum membrane)
   Genes: EPT1 [YHR123W]
   Evidence: PMID 22345606

67. PE methyltransferase (1-16:1, 2-18:1), ER membrane (r_2493), EC 2.1.1.17, 2.1.1.71
   S-adenosyl-L-methionine + phosphatidylethanolamine (1-16:1, 2-18:1) => H+ + S-adenosyl-L-homocysteine + phosphatidyl-N-methylethanolamine (1-16:1, 2-18:1)  (endoplasmic reticulum membrane)
   Genes: CHO2 [YGR157W] or OPI3 [YJR073C]
   Evidence: PMID 22345606

68. phosphatidyl-N-methylethanolamine methyltransferase (1-16:1, 2-18:1), ER membrane (r_2501), EC 2.1.1.17, 2.1.1.71
   S-adenosyl-L-methionine + phosphatidyl-N-methylethanolamine (1-16:1, 2-18:1) => H+ + S-adenosyl-L-homocysteine + phosphatidyl-N,N-dimethylethanolamine (1-16:1, 2-18:1)  (endoplasmic reticulum membrane)
   Genes: OPI3 [YJR073C]
   Evidence: PMID 22345606

69. phosphatidyl-N,N-dimethylethanolamine methyltransferase (1-16:1, 2-18:1), ER membrane (r_2509), EC 2.1.1.17, 2.1.1.71
   S-adenosyl-L-methionine + phosphatidyl-N,N-dimethylethanolamine (1-16:1, 2-18:1) => H+ + S-adenosyl-L-homocysteine + phosphatidylcholine (1-16:1, 2-18:1)  (endoplasmic reticulum membrane)
   Genes: OPI3 [YJR073C]
   Evidence: PMID 22345606

70. PC phospholipase B (1-16:1, 2-18:1), ER membrane (r_3027), EC 3.1.1.5
   H2O + phosphatidylcholine (1-16:1, 2-18:1) => H+ + oleate + 1-acylglycerophosphocholine (16:1)  (endoplasmic reticulum membrane)
   Genes: NTE1 [YML059C]
   Evidence: PMID 22345606

71. ethanolaminephosphotransferase (1-18:0, 2-18:1), ER membrane (r_2526), EC 2.7.8.1, 2.7.8.2
   diglyceride (1-18:0, 2-18:1) + CDP-ethanolamine => H+ + CMP + phosphatidylethanolamine (1-18:0, 2-18:1)  (endoplasmic reticulum membrane)
   Genes: EPT1 [YHR123W]
   Evidence: PMID 22345606

72. PE methyltransferase (1-18:0, 2-18:1), ER membrane (r_2494), EC 2.1.1.17, 2.1.1.71
   S-adenosyl-L-methionine + phosphatidylethanolamine (1-18:0, 2-18:1) => H+ + S-adenosyl-L-homocysteine + phosphatidyl-N-methylethanolamine (1-18:0, 2-18:1)  (endoplasmic reticulum membrane)
   Genes: CHO2 [YGR157W] or OPI3 [YJR073C]
   Evidence: PMID 22345606

73. phosphatidyl-N-methylethanolamine methyltransferase (1-18:0, 2-18:1), ER membrane (r_2502), EC 2.1.1.17, 2.1.1.71
   S-adenosyl-L-methionine + phosphatidyl-N-methylethanolamine (1-18:0, 2-18:1) => H+ + S-adenosyl-L-homocysteine + phosphatidyl-N,N-dimethylethanolamine (1-18:0, 2-18:1)  (endoplasmic reticulum membrane)
   Genes: OPI3 [YJR073C]
   Evidence: PMID 22345606

74. phosphatidyl-N,N-dimethylethanolamine methyltransferase (1-18:0, 2-18:1), ER membrane (r_2510), EC 2.1.1.17, 2.1.1.71
   S-adenosyl-L-methionine + phosphatidyl-N,N-dimethylethanolamine (1-18:0, 2-18:1) => H+ + S-adenosyl-L-homocysteine + phosphatidylcholine (1-18:0, 2-18:1)  (endoplasmic reticulum membrane)
   Genes: OPI3 [YJR073C]
   Evidence: PMID 22345606

75. PC phospholipase B (1-18:0, 2-18:1), ER membrane (r_3028), EC 3.1.1.5
   H2O + phosphatidylcholine (1-18:0, 2-18:1) => H+ + oleate + 1-acylglycerophosphocholine (18:0)  (endoplasmic reticulum membrane)
   Genes: NTE1 [YML059C]
   Evidence: PMID 22345606

76. ethanolaminephosphotransferase (1-18:1, 2-18:1), ER membrane (r_2527), EC 2.7.8.1, 2.7.8.2
   diglyceride (1-18:1, 2-18:1) + CDP-ethanolamine => H+ + CMP + phosphatidylethanolamine (1-18:1, 2-18:1)  (endoplasmic reticulum membrane)
   Genes: EPT1 [YHR123W]
   Evidence: PMID 22345606

77. PE methyltransferase (1-18:1, 2-18:1), ER membrane (r_2495), EC 2.1.1.17, 2.1.1.71
   S-adenosyl-L-methionine + phosphatidylethanolamine (1-18:1, 2-18:1) => H+ + S-adenosyl-L-homocysteine + phosphatidyl-N-methylethanolamine (1-18:1, 2-18:1)  (endoplasmic reticulum membrane)
   Genes: CHO2 [YGR157W] or OPI3 [YJR073C]
   Evidence: PMID 22345606

78. phosphatidyl-N-methylethanolamine methyltransferase (1-18:1, 2-18:1), ER membrane (r_2503), EC 2.1.1.17, 2.1.1.71
   S-adenosyl-L-methionine + phosphatidyl-N-methylethanolamine (1-18:1, 2-18:1) => H+ + S-adenosyl-L-homocysteine + phosphatidyl-N,N-dimethylethanolamine (1-18:1, 2-18:1)  (endoplasmic reticulum membrane)
   Genes: OPI3 [YJR073C]
   Evidence: PMID 22345606

79. phosphatidyl-N,N-dimethylethanolamine methyltransferase (1-18:1, 2-18:1), ER membrane (r_2511), EC 2.1.1.17, 2.1.1.71
   S-adenosyl-L-methionine + phosphatidyl-N,N-dimethylethanolamine (1-18:1, 2-18:1) => H+ + S-adenosyl-L-homocysteine + phosphatidylcholine (1-18:1, 2-18:1)  (endoplasmic reticulum membrane)
   Genes: OPI3 [YJR073C]
   Evidence: PMID 22345606

80. PC phospholipase B (1-18:1, 2-18:1), ER membrane (r_3029), EC 3.1.1.5
   H2O + phosphatidylcholine (1-18:1, 2-18:1) => H+ + oleate + 1-acylglycerophosphocholine (18:1)  (endoplasmic reticulum membrane)
   Genes: NTE1 [YML059C]
   Evidence: PMID 22345606

81. cholinephosphotransferase (1-16:0, 2-16:1), ER membrane (r_2528), EC 2.7.8.1, 2.7.8.2
   diglyceride (1-16:0, 2-16:1) + CDP-choline => H+ + CMP + phosphatidylcholine (1-16:0, 2-16:1)  (endoplasmic reticulum membrane)
   Genes: EPT1 [YHR123W] or CPT1 [YNL130C]
   Evidence: PMID 22345606

82. cholinephosphotransferase (1-16:1, 2-16:1), ER membrane (r_2529), EC 2.7.8.1, 2.7.8.2
   diglyceride (1-16:1, 2-16:1) + CDP-choline => H+ + CMP + phosphatidylcholine (1-16:1, 2-16:1)  (endoplasmic reticulum membrane)
   Genes: EPT1 [YHR123W] or CPT1 [YNL130C]
   Evidence: PMID 22345606

83. cholinephosphotransferase (1-18:0, 2-16:1), ER membrane (r_2530), EC 2.7.8.1, 2.7.8.2
   diglyceride (1-18:0, 2-16:1) + CDP-choline => H+ + CMP + phosphatidylcholine (1-18:0, 2-16:1)  (endoplasmic reticulum membrane)
   Genes: EPT1 [YHR123W] or CPT1 [YNL130C]
   Evidence: PMID 22345606

84. cholinephosphotransferase (1-18:1, 2-16:1), ER membrane (r_2531), EC 2.7.8.1, 2.7.8.2
   diglyceride (1-18:1, 2-16:1) + CDP-choline => H+ + CMP + phosphatidylcholine (1-18:1, 2-16:1)  (endoplasmic reticulum membrane)
   Genes: EPT1 [YHR123W] or CPT1 [YNL130C]
   Evidence: PMID 22345606

85. cholinephosphotransferase (1-16:0, 2-18:1), ER membrane (r_2532), EC 2.7.8.1, 2.7.8.2
   diglyceride (1-16:0, 2-18:1) + CDP-choline => H+ + CMP + phosphatidylcholine (1-16:0, 2-18:1)  (endoplasmic reticulum membrane)
   Genes: EPT1 [YHR123W] or CPT1 [YNL130C]
   Evidence: PMID 22345606

86. cholinephosphotransferase (1-16:1, 2-18:1), ER membrane (r_2533), EC 2.7.8.1, 2.7.8.2
   diglyceride (1-16:1, 2-18:1) + CDP-choline => H+ + CMP + phosphatidylcholine (1-16:1, 2-18:1)  (endoplasmic reticulum membrane)
   Genes: EPT1 [YHR123W] or CPT1 [YNL130C]
   Evidence: PMID 22345606

87. cholinephosphotransferase (1-18:0, 2-18:1), ER membrane (r_2534), EC 2.7.8.1, 2.7.8.2
   diglyceride (1-18:0, 2-18:1) + CDP-choline => H+ + CMP + phosphatidylcholine (1-18:0, 2-18:1)  (endoplasmic reticulum membrane)
   Genes: EPT1 [YHR123W] or CPT1 [YNL130C]
   Evidence: PMID 22345606

88. cholinephosphotransferase (1-18:1, 2-18:1), ER membrane (r_2535), EC 2.7.8.1, 2.7.8.2
   diglyceride (1-18:1, 2-18:1) + CDP-choline => H+ + CMP + phosphatidylcholine (1-18:1, 2-18:1)  (endoplasmic reticulum membrane)
   Genes: EPT1 [YHR123W] or CPT1 [YNL130C]
   Evidence: PMID 22345606

89. CL (1-16:0, 2-16:1, 3-16:0, 4-16:1) phospholipase (1-position), mitochondrial membrane (r_2584), EC 3.5.1.-
   H2O + cardiolipin (1-16:0, 2-16:1, 3-16:0, 4-16:1) => H+ + monolysocardiolipin (2-16:1, 3-16:0, 4-16:1) + palmitate  (mitochondrial membrane)
   Genes: CLD1 [YGR110W]
   Evidence: PMID 22345606

90. MLCL (2-16:1, 3-16:0, 4-16:1):PC (1-16:0, 2-16:1) acyltransferase, mitochondrial membrane (r_2620), EC 2.3.1.23
   monolysocardiolipin (2-16:1, 3-16:0, 4-16:1) + phosphatidylcholine (1-16:0, 2-16:1) <=> cardiolipin (1-16:1, 2-16:1, 3-16:0, 4-16:1) + 1-acylglycerophosphocholine (16:0)  (mitochondrial membrane)
   Genes: TAZ1 [YPR140W]
   Evidence: PMID 22345606

91. CL (1-16:1, 2-16:1, 3-16:0, 4-16:1) phospholipase (3-position), mitochondrial membrane (r_2605), EC 3.5.1.-
   H2O + cardiolipin (1-16:1, 2-16:1, 3-16:0, 4-16:1) => H+ + palmitate + monolysocardiolipin (1-16:1, 2-16:1, 4-16:1)  (mitochondrial membrane)
   Genes: CLD1 [YGR110W]
   Evidence: PMID 22345606

92. MLCL (1-16:1, 2-16:1, 4-16:1):PC (1-16:0, 2-16:1) acyltransferase, mitochondrial membrane (r_2732), EC 2.3.1.23
   monolysocardiolipin (1-16:1, 2-16:1, 4-16:1) + phosphatidylcholine (1-16:0, 2-16:1) <=> cardiolipin (1-16:1, 2-16:1, 3-16:1, 4-16:1) + 1-acylglycerophosphocholine (16:0)  (mitochondrial membrane)
   Genes: TAZ1 [YPR140W]
   Evidence: PMID 22345606

93. MLCL (2-16:1, 3-16:1, 4-16:1):PC (1-16:0, 2-16:1) acyltransferase, mitochondrial membrane (r_2628), EC 2.3.1.23
   monolysocardiolipin (2-16:1, 3-16:1, 4-16:1) + phosphatidylcholine (1-16:0, 2-16:1) <=> cardiolipin (1-16:1, 2-16:1, 3-16:1, 4-16:1) + 1-acylglycerophosphocholine (16:0)  (mitochondrial membrane)
   Genes: TAZ1 [YPR140W]
   Evidence: PMID 22345606

94. MLCL (2-16:1, 3-16:1, 4-16:1):PC (1-16:1, 2-16:1) acyltransferase, mitochondrial membrane (r_2629), EC 2.3.1.23
   monolysocardiolipin (2-16:1, 3-16:1, 4-16:1) + phosphatidylcholine (1-16:1, 2-16:1) <=> cardiolipin (1-16:1, 2-16:1, 3-16:1, 4-16:1) + 1-acylglycerophosphocholine (16:1)  (mitochondrial membrane)
   Genes: TAZ1 [YPR140W]
   Evidence: PMID 22345606

95. MLCL (2-16:1, 3-16:1, 4-16:1):PC (1-18:0, 2-16:1) acyltransferase, mitochondrial membrane (r_2630), EC 2.3.1.23
   monolysocardiolipin (2-16:1, 3-16:1, 4-16:1) + phosphatidylcholine (1-18:0, 2-16:1) <=> cardiolipin (1-16:1, 2-16:1, 3-16:1, 4-16:1) + 1-acylglycerophosphocholine (18:0)  (mitochondrial membrane)
   Genes: TAZ1 [YPR140W]
   Evidence: PMID 22345606

96. MLCL (2-16:1, 3-16:1, 4-16:1):PC (1-18:1, 2-16:1) acyltransferase, mitochondrial membrane (r_2631), EC 2.3.1.23
   monolysocardiolipin (2-16:1, 3-16:1, 4-16:1) + phosphatidylcholine (1-18:1, 2-16:1) <=> cardiolipin (1-16:1, 2-16:1, 3-16:1, 4-16:1) + 1-acylglycerophosphocholine (18:1)  (mitochondrial membrane)
   Genes: TAZ1 [YPR140W]
   Evidence: PMID 22345606

97. MLCL (1-16:1, 2-16:1, 4-16:1):PC (1-16:1, 2-16:1) acyltransferase, mitochondrial membrane (r_2733), EC 2.3.1.23
   monolysocardiolipin (1-16:1, 2-16:1, 4-16:1) + phosphatidylcholine (1-16:1, 2-16:1) <=> cardiolipin (1-16:1, 2-16:1, 3-16:1, 4-16:1) + 1-acylglycerophosphocholine (16:1)  (mitochondrial membrane)
   Genes: TAZ1 [YPR140W]
   Evidence: PMID 22345606